Organism: Saccharomyces cerevisiae
Category: Metabolite Pathway / Metabolic

Description
The biosynthesis of cardiolipin (CL) begins in the endoplasmic reticulum. Glycerone phosphate interacts with an NADPH resulting in the release of NADP and glycerol 3-phosphate. Glycerol 3-phosphate reacts with glycerol-3-phosphate O-acyltransferase resulting in the release of 1-acyl-sn-glycerol 3-phosphate (lysophosphatidic acid or LysoPA). The resulting compound reacts with an acyl-CoA via lysophosphatidate acyltransferase, resulting in the release of a phosphatidic acid (PA or 1,2-diacyl-sn-glycerol 3-phosphate). Phosphatidic acid is transported to the mitochondrial outer membrane. Once in, it gets transported into the mitochondrial inner membrane. The phosphatidic acid reacts with cytidine triphosphate through a phosphatidate cytidyltransferase resulting in the release of a CDP-diacylglycerol (CDP-DG). The resulting compound reacts with a glycerol 3-phosphate through a CDP-diacylglycerol-glycerol-3-phosphate 3-phosphatidyltransferase resulting in the release of cytidine monophosphate and phosphatidylglycerophosphate (PGP). PGP reacts with phosphatidylglycerophosphatase GEP4 resulting in the release of phosphatidylglycerol (PG). PG reacts with a CDP-DG through a cardiolipin synthase resulting in the release of CL and cytidine monophosphate. Cardiolipin remodelling begins with the removal of an acyl chain to form 1-monolysocardiolipin (1-MLCL) via the lipase Cld1p. This is followed by the enzyme Taz1p transferring an acyl chain from a phospholipid (e.g. phosphatidylcholine) to reform cardiolipin.

Proteins
Glycerol-3-phosphate O-acyltransferase 2 (GPT2, P36148); Glycerol-3-phosphate O-acyltransferase 1 (SCT1, P32784); acyl-CoA:lyso-phospholipid acyltransferase (ALE1, Q08548); Probable 1-acyl-sn-glycerol-3-phosphate acyltransferase (SLC1, P33333); Lipase 4 (TGL4, P36165); Lysophosphatidic acid:oleoyl-CoA acyltransferase 1 (LOA1, Q06508); Lipase 5 (TGL5, Q12043); CDP-diacylglycerol--glycerol-3-phosphate 3-phosphatidyltransferase (PGS1, P25578); Phosphatidate cytidylyltransferase, mitochondrial (TAM41, P53230); Phosphatidylglycerophosphatase GEP4, mitochondrial (GEP4, P38812); Protein UPS1, mitochondrial (UPS1, Q05776); Mitochondrial distribution and morphology protein 34 (MDM34, P53083); Phosphatidate cytidylyltransferase (CDS1, P38221); Mitochondrial distribution and morphology protein 35 (MDM35, O60200); Maintenance of mitochondrial morphology protein 1 (MMM1, P41800); Mitochondrial distribution and morphology protein 10 (MDM10, P18409); Mitochondrial distribution and morphology protein 12 (MDM12, Q92328); Cardiolipin synthase (CMP-forming) (CRD1, Q07560); lipase Cldp1 (CENPK1137D_3078, N1P9W4); transacylase Taz1p (CENPK1137D_1833, N1NWI7)

Metabolites
(2E)-Hexadecenoyl-CoA; 1-MLCL(0:0/14:0/14:1(9Z)/18:0); 1-palmitoylglycerol 3-phosphate; 2-MLCL(14:0/14:1(9Z)/18:0/0:0); CDP-DG(14:0/14:1(9Z)); CDP-DG(18:0/24:0); CL(14:0/14:1(9Z)/18:0/24:0); Coenzyme A; Cytidine monophosphate; Cytidine triphosphate; Glycerol 3-phosphate; Glycerone phosphate; Hydrogen Ion; NADP; NADPH; PA(14:0/14:1(9Z)); PG(16:0/16:0); PGP(16:0/16:0); Palmityl-CoA; Phosphate; Pyrophosphate; Water

Reactions
1. Hydrogen Ion + Glycerone phosphate + NADPH => NADP + Glycerol 3-phosphate
2. (2E)-Hexadecenoyl-CoA + Glycerol 3-phosphate => Coenzyme A + 1-palmitoylglycerol 3-phosphate; catalyst: Glycerol-3-phosphate O-acyltransferase (GPT2, SCT1)
3. Palmityl-CoA + 1-palmitoylglycerol 3-phosphate => Coenzyme A + PA(14:0/14:1(9Z)); catalyst: oleoyl-CoA: lysophosphatidate acyltransferase (LOA1, ALE1, TGL4, SLC1, TGL5)
4. Transport: PA(14:0/14:1(9Z)) [Mitochondrial Outer Membrane] => PA(14:0/14:1(9Z)) [Inner Membrane]; transporter: Ups1/Mdm35p heterodimer (UPS1, MDM35)
5. Transport: PA(14:0/14:1(9Z)) [Endoplasmic Reticulum] => PA(14:0/14:1(9Z)) [Mitochondrial Outer Membrane]; transporter: ERMES COMPLEX (MMM1, MDM12, MDM10, MDM34)
6. PA(14:0/14:1(9Z)) + Cytidine triphosphate + Hydrogen Ion => CDP-DG(14:0/14:1(9Z)) + Pyrophosphate; catalyst: Phosphatidate cytidylyltransferase (CDS1, TAM41); EC 2.7.7.41
7. CDP-DG(14:0/14:1(9Z)) + Glycerol 3-phosphate => Cytidine monophosphate + PGP(16:0/16:0) + Hydrogen Ion; catalyst: CDP-diacylglycerol--glycerol-3-phosphate 3-phosphatidyltransferase (PGS1); EC 2.7.8.5
8. Water + PGP(16:0/16:0) => PG(16:0/16:0) + Phosphate; catalyst: Phosphatidylglycerophosphatase GEP4, mitochondrial (GEP4); EC 3.1.3.27
9. PG(16:0/16:0) + CDP-DG(18:0/24:0) => Cytidine monophosphate + CL(14:0/14:1(9Z)/18:0/24:0) + Hydrogen Ion; catalyst: Cardiolipin synthase (CMP-forming) (CRD1); EC 2.7.8.41
10. CL(14:0/14:1(9Z)/18:0/24:0) => CL(14:0/14:1(9Z)/18:0/24:0) (the change is not specified)
11. CL(14:0/14:1(9Z)/18:0/24:0) => 1-MLCL(0:0/14:0/14:1(9Z)/18:0); catalyst: lipase Cldp1 (CENPK1137D_3078)
12. 1-MLCL(0:0/14:0/14:1(9Z)/18:0) => 2-MLCL(14:0/14:1(9Z)/18:0/0:0)
13. 2-MLCL(14:0/14:1(9Z)/18:0/0:0) => 2-MLCL(14:0/14:1(9Z)/18:0/0:0) (the change is not specified)
14. 2-MLCL(14:0/14:1(9Z)/18:0/0:0) => CL(14:0/14:1(9Z)/18:0/24:0); catalyst: transacylase Taz1p (CENPK1137D_1833)

References
PMID 8196651, PMID 7961476, PMID 15210723, PMID 7476212, PMID 8789261, PMID 9169874, PMID 11544256, PMID 8196765, PMID 24374639, PMID 7608137, PMID 1332308, PMID 8972579, PMID 8203164

Pathway: Cardiolipin Biosynthesis CL(14:0/14:1(9Z)/18:0/24:0) (SMP0007748, PW008606)